Mergem of  translated to metanetx (mergem v1.1.0) (natJimenez/eukaryo_methods): C4 photosynthetic carbon assimilation cycle, PEPCK type
Organism: an organism or community that the file does not name
7 reactions and 25 genes.

1. glutamate—pyruvate aminotransferase (MNXR95698)
   2-oxoglutarate + L-alanine <=> L-glutamate + pyruvate  (cytosol)
   Genes: gp_EGV__NINE____TWO____SIX____NINE____THREE______FOUR____SIX______ONE__ or gp_EGW__ZERO____TWO____ZERO____ONE____SEVEN______FOUR____SIX______ONE__

2. alanine transaminase (MNXR95698~)
   2-oxoglutarate + L-alanine <=> L-glutamate + pyruvate  (cytosol)
   Genes: gp_EGV__NINE____TWO____SIX____NINE____THREE______FOUR____SIX______ONE__ or gp_EGW__ZERO____TWO____ZERO____ONE____SEVEN______FOUR____SIX______ONE__

3. aspartate transaminase (MNXR192556)
   L-aspartate + 2-oxoglutarate <=> oxaloacetate + L-glutamate  (cytosol)
   Genes: gp_EGW__ZERO____ONE____SEVEN____FIVE____FIVE______FOUR____SIX______ONE__ or gp_EGV__NINE____NINE____THREE____ZERO____FIVE______FOUR____SIX______ONE__

4. malate dehydrogenase (NADP+) (MNXR101444)
   (S)-malate + NADP+ <=> H+ + NADPH + oxaloacetate  (cytosol)
   Genes: gp_EGW__ZERO____ONE____EIGHT____THREE____FIVE______FOUR____SIX______ONE__

5. aspartate aminotransferase (MNXR192556~)
   L-aspartate + 2-oxoglutarate <=> L-glutamate + oxaloacetate  (cytosol)
   Genes: gp_EGW__ZERO____ONE____SEVEN____FIVE____FIVE______FOUR____SIX______ONE__ or gp_EGV__NINE____NINE____THREE____ZERO____FIVE______FOUR____SIX______ONE__

6. malate dehydrogenase (MNXR101443~)
   (S)-malate + NADP+ => pyruvate + CO2 + NADPH  (cytosol)
   Genes: gp_EGW__ZERO____FIVE____NINE____ZERO____SEVEN______FOUR____SIX______ONE__ or gp_EGW__ZERO____FOUR____FOUR____THREE____THREE______FOUR____SIX______ONE__ or gp_EGV__NINE____EIGHT____NINE____NINE____FOUR______FOUR____SIX______ONE__ or gp_EGV__NINE____FOUR____FIVE____ONE____FOUR______FOUR____SIX______ONE__ or gp_EGV__NINE____SIX____ZERO____FIVE____SIX______FOUR____SIX______ONE__ or gp_EGW__ZERO____NINE____NINE____SEVEN____TWO______FOUR____SIX______ONE__

7. carbonic anhydrase (MNXR138493)
   hydrogencarbonate + H+ <=> CO2 + H2O  (cytosol)
   Genes: gp_EGV__NINE____THREE____FIVE____ZERO____ZERO______FOUR____SIX______ONE__ or gp_EGV__NINE____THREE____FIVE____ZERO____ONE______FOUR____SIX______ONE__ or gp_EGV__NINE____THREE____FIVE____ZERO____TWO______FOUR____SIX______ONE__ or gp_EGW__ONE____FOUR____SIX____FIVE____ZERO______FOUR____SIX______ONE__ or gp_EGW__ZERO____EIGHT____TWO____SIX____TWO______FOUR____SIX______ONE__ or gp_EGW__ZERO____SEVEN____EIGHT____EIGHT____THREE______FOUR____SIX______ONE__ or gp_EGV__NINE____FOUR____NINE____THREE____ZERO______FOUR____SIX______ONE__ or gp_EGV__NINE____EIGHT____FIVE____EIGHT____SIX______FOUR____SIX______ONE__ or gp_EGV__NINE____SEVEN____SIX____ONE____FIVE______FOUR____SIX______ONE__ or gp_EGW__ZERO____SEVEN____EIGHT____EIGHT____ONE______FOUR____SIX______ONE__ or gp_EGW__ZERO____FIVE____EIGHT____FIVE____ZERO______FOUR____SIX______ONE__ or gp_EGV__NINE____FOUR____ZERO____NINE____TWO______FOUR____SIX______ONE__ or gp_EGW__ZERO____SEVEN____ONE____FIVE____EIGHT______FOUR____SIX______ONE__ or gp_EGV__NINE____THREE____FIVE____ZERO____THREE______FOUR____SIX______ONE__

Genes: gp_EGV__NINE____TWO____SIX____NINE____THREE______FOUR____SIX______ONE__, gp_EGW__ZERO____TWO____ZERO____ONE____SEVEN______FOUR____SIX______ONE__, gp_EGW__ZERO____ONE____SEVEN____FIVE____FIVE______FOUR____SIX______ONE__, gp_EGV__NINE____NINE____THREE____ZERO____FIVE______FOUR____SIX______ONE__, gp_EGW__ZERO____ONE____EIGHT____THREE____FIVE______FOUR____SIX______ONE__, gp_EGW__ZERO____FIVE____NINE____ZERO____SEVEN______FOUR____SIX______ONE__, gp_EGW__ZERO____FOUR____FOUR____THREE____THREE______FOUR____SIX______ONE__, gp_EGV__NINE____EIGHT____NINE____NINE____FOUR______FOUR____SIX______ONE__, gp_EGV__NINE____FOUR____FIVE____ONE____FOUR______FOUR____SIX______ONE__, gp_EGV__NINE____SIX____ZERO____FIVE____SIX______FOUR____SIX______ONE__, gp_EGW__ZERO____NINE____NINE____SEVEN____TWO______FOUR____SIX______ONE__, gp_EGV__NINE____THREE____FIVE____ZERO____ZERO______FOUR____SIX______ONE__, gp_EGV__NINE____THREE____FIVE____ZERO____ONE______FOUR____SIX______ONE__, gp_EGV__NINE____THREE____FIVE____ZERO____TWO______FOUR____SIX______ONE__, gp_EGW__ONE____FOUR____SIX____FIVE____ZERO______FOUR____SIX______ONE__, gp_EGW__ZERO____EIGHT____TWO____SIX____TWO______FOUR____SIX______ONE__, gp_EGW__ZERO____SEVEN____EIGHT____EIGHT____THREE______FOUR____SIX______ONE__, gp_EGV__NINE____FOUR____NINE____THREE____ZERO______FOUR____SIX______ONE__, gp_EGV__NINE____EIGHT____FIVE____EIGHT____SIX______FOUR____SIX______ONE__, gp_EGV__NINE____SEVEN____SIX____ONE____FIVE______FOUR____SIX______ONE__, gp_EGW__ZERO____SEVEN____EIGHT____EIGHT____ONE______FOUR____SIX______ONE__, gp_EGW__ZERO____FIVE____EIGHT____FIVE____ZERO______FOUR____SIX______ONE__, gp_EGV__NINE____FOUR____ZERO____NINE____TWO______FOUR____SIX______ONE__, gp_EGW__ZERO____SEVEN____ONE____FIVE____EIGHT______FOUR____SIX______ONE__, gp_EGV__NINE____THREE____FIVE____ZERO____THREE______FOUR____SIX______ONE__